Pathway: Lysine degradation - Methylocystis sp. SB2
KEGG pathway mesz00310
Organism: Methylocystis sp. SB2 (Prokaryotes > Bacteria > Alphaproteobacteria > Methylocystis)
The steps and any description are KEGG's general ones. This genome's genes are matched to them by orthology.
Only part of this genome's gene assignments is listed here.
Class: Metabolism > Amino acid metabolism

[Reactions]
- [Dihydrolipoyllysine-residue succinyltransferase] S-glutaryldihydrolipoyllysine => Glutaryl-CoA. Glutaryl-CoA + Enzyme N6-(dihydrolipoyl)lysine <=> CoA + [Dihydrolipoyllysine-residue succinyltransferase] S-glutaryldihydrolipoyllysine (R02571, EC 2.3.1.61). Catalysed by 2-oxoglutarate dehydrogenase E2 component (dihydrolipoamide succinyltransferase): odhB (LNB28_09340).
- Enzyme N6-(dihydrolipoyl)lysine => Enzyme N6-(lipoyl)lysine. Enzyme N6-(dihydrolipoyl)lysine + NAD+ <=> Enzyme N6-(lipoyl)lysine + NADH + H+ (R07618, EC 1.8.1.4). Catalysed by dihydrolipoyl dehydrogenase: lpdA (LNB28_04970), lpdA (LNB28_14115).
